Thiamine metabolism - Clavibacter michiganensis subsp. insidiosus
KEGG pathway cmh00730
Organism: Clavibacter michiganensis subsp. insidiosus (Prokaryotes > Bacteria > Actinomycetota > Clavibacter)
Derived from the reference map by orthology, which does not show that the pathway is active here.
Class: Metabolism > Metabolism of cofactors and vitamins

Thiamine salvage pathway, HMP/HET => TMP (module M00899, complete in this genome)
1. 5-(2-Hydroxyethyl)-4-methylthiazole => 4-Methyl-5-(2-phosphooxyethyl)thiazole. ATP + 5-(2-Hydroxyethyl)-4-methylthiazole <=> ADP + 4-Methyl-5-(2-phosphooxyethyl)thiazole (R04448, EC 2.7.1.50). Catalysed by hydroxyethylthiazole kinase: VO01_09830.
2. New starting compound: 4-Amino-5-hydroxymethyl-2-methylpyrimidine => 4-Amino-2-methyl-5-(phosphooxymethyl)pyrimidine. ATP + 4-Amino-5-hydroxymethyl-2-methylpyrimidine <=> ADP + 4-Amino-2-methyl-5-(phosphooxymethyl)pyrimidine (R03471, EC 2.7.1.49). Catalysed by hydroxymethylpyrimidine kinase / phosphomethylpyrimidine kinase / thiamine-phosphate diphosphorylase: VO01_09835.
3. 4-Amino-2-methyl-5-(phosphooxymethyl)pyrimidine => 4-Amino-5-hydroxymethyl-2-methylpyrimidine diphosphate. ATP + 4-Amino-2-methyl-5-(phosphooxymethyl)pyrimidine <=> ADP + 4-Amino-5-hydroxymethyl-2-methylpyrimidine diphosphate (R04509, EC 2.7.4.7). Catalysed by hydroxymethylpyrimidine kinase / phosphomethylpyrimidine kinase / thiamine-phosphate diphosphorylase: VO01_09835.
4. 4-Amino-5-hydroxymethyl-2-methylpyrimidine diphosphate + 4-Methyl-5-(2-phosphooxyethyl)thiazole => Thiamin monophosphate. 4-Amino-5-hydroxymethyl-2-methylpyrimidine diphosphate + 4-Methyl-5-(2-phosphooxyethyl)thiazole <=> Diphosphate + Thiamin monophosphate (R03223, EC 2.5.1.3). Catalysed by hydroxymethylpyrimidine kinase / phosphomethylpyrimidine kinase / thiamine-phosphate diphosphorylase: VO01_09835.

Further reactions
4-Amino-5-hydroxymethyl-2-methylpyrimidine diphosphate + 2-(2-Carboxy-4-methylthiazol-5-yl)ethyl phosphate => Thiamin monophosphate. 4-Amino-5-hydroxymethyl-2-methylpyrimidine diphosphate + 2-(2-Carboxy-4-methylthiazol-5-yl)ethyl phosphate <=> Thiamin monophosphate + Diphosphate + CO2 (R10712, EC 2.5.1.3). Catalysed by hydroxymethylpyrimidine kinase / phosphomethylpyrimidine kinase / thiamine-phosphate diphosphorylase: VO01_09835.
Thiamin monophosphate => Thiamin diphosphate. ATP + Thiamin monophosphate <=> ADP + Thiamin diphosphate (R00617, EC 2.7.4.16). Catalysed by thiamine-monophosphate kinase: VO01_05700.
Thiamin monophosphate => Thiamine. Thiamin monophosphate + H2O <=> Thiamine + Orthophosphate (R02135, EC 3.1.3.100). Catalysed by ribosome biogenesis GTPase / thiamine phosphate phosphatase: VO01_05540.
Thiamin diphosphate => Thiamin monophosphate. Thiamin diphosphate + H2O <=> Thiamin monophosphate + Orthophosphate (R00615, EC 3.6.1.-). Catalysed by ribosome biogenesis GTPase / thiamine phosphate phosphatase: VO01_05540.
Thiamin diphosphate => Thiamin triphosphate. Thiamin diphosphate + ADP <=> Thiamin triphosphate + AMP (R11319, EC 2.7.4.3). Catalysed by adenylate kinase: VO01_13370.
D-Glyceraldehyde 3-phosphate + Pyruvate => 1-Deoxy-D-xylulose 5-phosphate. Pyruvate + D-Glyceraldehyde 3-phosphate <=> 1-Deoxy-D-xylulose 5-phosphate + CO2 (R05636, EC 2.2.1.7). Catalysed by 1-deoxy-D-xylulose-5-phosphate synthase: VO01_07445.
[Enzyme]-cysteine + L-Cysteine => [Enzyme]-S-sulfanylcysteine. [Enzyme]-cysteine + L-Cysteine <=> [Enzyme]-S-sulfanylcysteine + L-Alanine (R07460, EC 2.8.1.7). Catalysed by cysteine desulfurase: VO01_06110.

Modules complete in this genome
Thiamine salvage pathway, HMP/HET => TMP (M00899)
